One subsystem of cerevisiaeMod2 (notblank/Sacaromises-B-and-C), a genome-scale metabolic model of Saccharomyces cerevisiae S288C: 24 reactions and 12 genes.
The model file names no subsystems; reactions are grouped by the subsystem or pathway that their identifiers have in BiGG, VMH, KEGG or MetaCyc, so a group may be only a fragment of its pathway.

reaction | equation | compartment | EC | gene rule | PMID
Myristicoyl CoA desaturase  n C140CoA   n C141CoA | H+ + Nicotinamide adenine dinucleotide phosphate - reduced + O2 + Tetradecanoyl-CoA (n-C14:0CoA) => 2 H2O + Nicotinamide adenine dinucleotide phosphate + Tetradecenoyl-CoA (n-C14:1CoA) | cytosol | 1.14.19.1 | - | -
Oleoyl CoA desaturase  n C181CoA   n C182CoA | H+ + Nicotinamide adenine dinucleotide phosphate - reduced + O2 + Octadecenoyl-CoA (n-C18:1CoA) => 2 H2O + Nicotinamide adenine dinucleotide phosphate + Octadecynoyl CoA n C182CoA | cytosol | - | - | -
Fatty acid  CoA ligase  octadecynoate | ATP + Coenzyme A + Octadecadienoate n C182 <=> AMP + Octadecynoyl CoA n C182CoA + Diphosphate | cytosol | - | FAA1 or FAA4 or FAA3 | -
Fatty acid  CoA ligase  decanoate   peroxisomal | ATP + Coenzyme A + Decanoate (n-C10:0) <=> AMP + Decanoyl-CoA (n-C10:0CoA) + Diphosphate | peroxisome/glyoxysome | 6.2.1.3 | FAA2 | -
Fatty acid  CoA ligase  dodecanoate   peroxisomal | ATP + Coenzyme A + Dodecanoate (n-C12:0) <=> AMP + Dodecanoyl-CoA (n-C12:0CoA) + Diphosphate | peroxisome/glyoxysome | 6.2.1.3 | FAA2 | -
Fatty acid  CoA ligase  tetradecanoate   peroxisomal | ATP + Coenzyme A + Tetradecanoate (n-C14:0) <=> AMP + Diphosphate + Tetradecanoyl-CoA (n-C14:0CoA) | peroxisome/glyoxysome | - | FAA2 | -
Fatty acid  CoA ligase  tetradecenoate   peroxisomal | ATP + Coenzyme A + Tetradecenoate (n-C14:1) <=> AMP + Diphosphate + Tetradecenoyl-CoA (n-C14:1CoA) | peroxisome/glyoxysome | 6.2.1.3 | FAA2 | -
Fatty acid  CoA ligase  hexadecanoate   peroxisomal | ATP + Coenzyme A + Hexadecanoate (n-C16:0) <=> AMP + Palmitoyl-CoA (n-C16:0CoA) + Diphosphate | peroxisome/glyoxysome | 6.2.1.3 | FAA2 | -
Fatty acid  CoA ligase  hexadecenoate   peroxisomal | ATP + Coenzyme A + Hexadecenoate (n-C16:1) <=> AMP + Hexadecenoyl-CoA (n-C16:1CoA) + Diphosphate | peroxisome/glyoxysome | - | FAA2 | -
Fatty acid  CoA ligase  n C240   peroxisomal | ATP + Coenzyme A + Tetracosanoate n C240 <=> AMP + Diphosphate + Tetracosanoyl CoA n C240CoA | peroxisome/glyoxysome | - | FAT1 | -
Fatty acid  CoA ligase  n C260   peroxisomal | ATP + Coenzyme A + Hexacosanoate n C260 <=> AMP + Hexacosanoyl CoA n C260CoA + Diphosphate | peroxisome/glyoxysome | - | FAT1 | -
Fatty acid  CoA ligase  octanoate   peroxisomal | ATP + Coenzyme A + Octanoate (n-C8:0) <=> AMP + Octanoyl-CoA (n-C8:0CoA) + Diphosphate | peroxisome/glyoxysome | 6.2.1.3 | FAA2 | -
Fatty acid synthase  n C141 | Dodecanoate (n-C12:0) + 4 H+ + Malonyl CoA + 3 Nicotinamide adenine dinucleotide phosphate - reduced + O2 => CO2 + Coenzyme A + 3 H2O + 3 Nicotinamide adenine dinucleotide phosphate + Tetradecenoate (n-C14:1) | cytosol | - | ELO1 | -
Acetyl CoA ACP transacylase | Acyl carrier protein + Acetyl-CoA <=> Acetyl-ACP + Coenzyme A | mitochondria | 2.3.1.-, 2.3.1.179, 2.3.1.180 | ACP1 and CEM1 and HTD2 and MCT1 and ETR1 and OAR1 | -
Fatty acyl ACP synthase  n C80ACP   mitochondrial  lumped reaction | Acetyl-ACP + 9 H+ + 3 Malonyl-[acyl-carrier protein] + 6 Nicotinamide adenine dinucleotide phosphate - reduced => 3 Acyl carrier protein + 3 CO2 + 3 H2O + 6 Nicotinamide adenine dinucleotide phosphate + Octanoyl-ACP (n-C8:0ACP) | mitochondria | - | ACP1 and CEM1 and HTD2 and MCT1 and ETR1 and OAR1 | -
Fatty acyl ACP synthase  n C100ACP   mitochondrial | 3 H+ + Malonyl-[acyl-carrier protein] + 2 Nicotinamide adenine dinucleotide phosphate - reduced + Octanoyl-ACP (n-C8:0ACP) => Acyl carrier protein + CO2 + Decanoyl-ACP (n-C10:0ACP) + H2O + 2 Nicotinamide adenine dinucleotide phosphate | mitochondria | - | ACP1 and CEM1 and HTD2 and MCT1 and ETR1 and OAR1 | -
Fatty acyl ACP synthase  n C120ACP   mitochondrial | Decanoyl-ACP (n-C10:0ACP) + 3 H+ + Malonyl-[acyl-carrier protein] + 2 Nicotinamide adenine dinucleotide phosphate - reduced => Acyl carrier protein + CO2 + Dodecanoyl-ACP (n-C12:0ACP) + H2O + 2 Nicotinamide adenine dinucleotide phosphate | mitochondria | - | ACP1 and CEM1 and HTD2 and MCT1 and ETR1 and OAR1 | -
Fatty acyl ACP synthase  n C140ACP   mitochondrial | Dodecanoyl-ACP (n-C12:0ACP) + 3 H+ + Malonyl-[acyl-carrier protein] + 2 Nicotinamide adenine dinucleotide phosphate - reduced => Acyl carrier protein + CO2 + H2O + Myristoyl-ACP (n-C14:0ACP) + 2 Nicotinamide adenine dinucleotide phosphate | mitochondria | - | ACP1 and CEM1 and HTD2 and MCT1 and ETR1 and OAR1 | -
Fatty acyl ACP synthase  n C160ACP   mitochondrial | 3 H+ + Malonyl-[acyl-carrier protein] + Myristoyl-ACP (n-C14:0ACP) + 2 Nicotinamide adenine dinucleotide phosphate - reduced => Acyl carrier protein + CO2 + H2O + 2 Nicotinamide adenine dinucleotide phosphate + Palmitoyl-ACP (n-C16:0ACP) | mitochondria | - | ACP1 and CEM1 and HTD2 and MCT1 and ETR1 and OAR1 | -
Fatty acyl ACP synthase  n C180ACP   mitochondrial | 3 H+ + Malonyl-[acyl-carrier protein] + 2 Nicotinamide adenine dinucleotide phosphate - reduced + Palmitoyl-ACP (n-C16:0ACP) => Acyl carrier protein + CO2 + H2O + 2 Nicotinamide adenine dinucleotide phosphate + Octadecanoyl-ACP (n-C18:0ACP) | mitochondria | - | ACP1 and CEM1 and HTD2 and MCT1 and ETR1 and OAR1 | -
Fatty acyl ACP synthase  n C181ACP   mitochondrial | 4 H+ + Malonyl-[acyl-carrier protein] + 3 Nicotinamide adenine dinucleotide phosphate - reduced + O2 + Palmitoyl-ACP (n-C16:0ACP) => Acyl carrier protein + CO2 + 3 H2O + 3 Nicotinamide adenine dinucleotide phosphate + Cis-octadec-11-enoyl-[acyl-carrier protein] (n-C18:1) | mitochondria | - | ACP1 and CEM1 and HTD2 and MCT1 and ETR1 and OAR1 | -
Fatty acyl ACP synthase  n C182ACP   mitochondrial | 5 H+ + Malonyl-[acyl-carrier protein] + 4 Nicotinamide adenine dinucleotide phosphate - reduced + 2 O2 + Palmitoyl-ACP (n-C16:0ACP) => Acyl carrier protein + CO2 + 5 H2O + 4 Nicotinamide adenine dinucleotide phosphate + Octadecynoyl ACP n C182ACP | mitochondria | - | ACP1 and CEM1 and HTD2 and MCT1 and ETR1 and OAR1 | -
Fatty acyl ACP synthase  n C161ACP   mitochondrial | 4 H+ + Malonyl-[acyl-carrier protein] + Myristoyl-ACP (n-C14:0ACP) + 3 Nicotinamide adenine dinucleotide phosphate - reduced + O2 => Acyl carrier protein + CO2 + 3 H2O + Cis-hexadec-9-enoyl-[acyl-carrier protein] (n-C16:1) + 3 Nicotinamide adenine dinucleotide phosphate | mitochondria | - | ACP1 and CEM1 and HTD2 and MCT1 and ETR1 and OAR1 | -
Fatty acyl ACP synthase  n C141ACP   mitochondrial | Dodecanoyl-ACP (n-C12:0ACP) + 4 H+ + Malonyl-[acyl-carrier protein] + 3 Nicotinamide adenine dinucleotide phosphate - reduced + O2 => Acyl carrier protein + CO2 + 3 H2O + 3 Nicotinamide adenine dinucleotide phosphate + Cis-tetradec-7-enoyl-[acyl-carrier protein] (n-C14:1) | mitochondria | - | ACP1 and CEM1 and HTD2 and MCT1 and ETR1 and OAR1 | -

Subsystem: Fatty acid biosynthesis